One subsystem of PlantCoreMetabolism v2.1.0 (corihart/Thesis_code), a genome-scale metabolic model of an organism or community that the file does not name: 5 reactions.

1. FERREDOXIN--NITRITE-REDUCTASE-RXN:Ferredoxin--nitrite reductase, EC 1.7.7.1
   6 Reduced_ferredoxins + Nitrite + 6.88 H+ → NH3 + 6 Oxidized_ferredoxins + 2 H2O  (plastid)

2. NITRATE-REDUCTASE-NADH-RXN:NIL, EC 1.7.1.1
   NADH + Nitrate + 2 H+ → Nitrite + H2O + NAD  (cytoplasm)

3. GLUTAMINESYN-RXN:Glutamate--ammonia ligase, EC 6.3.1.2
   L-Glutamate + NH3 + ATP → L-Glutamine + ADP + Pi + 0.73 H+  (cytoplasm) Closed in the default model.

4. GLUTAMINESYN-RXN:Glutamate--ammonia ligase, EC 6.3.1.2
   L-Glutamate + NH3 + ATP → L-Glutamine + Pi + ADP + 0.73 H+  (mitochondrion) Closed in the default model.

5. GLUTAMINESYN-RXN:Glutamate--ammonia ligase, EC 6.3.1.2
   NH3 + L-Glutamate + ATP → L-Glutamine + Pi + ADP + 0.88 H+  (plastid)

Subsystem: nitratereductionII(assimilatory)